Energy Production and Conversion in an organism or community that the file does not name
Subsystem of SRR9275076.asm1 (Gibbons-Lab/2021_microbiome_course_data), a genome-scale metabolic model of an organism or community that the file does not name. It holds 3 reactions and 2 genes.
The model file names no subsystems; reactions are grouped by the subsystem or pathway that their identifiers have in BiGG, VMH, KEGG or MetaCyc, so a group may be only a fragment of its pathway.

- H2O + Salicin 6-phosphate <=> 2-(Hydroxymethyl)phenol + Beta D glucose 6 phosphate in the cytosol. Salicin 6-phosphate glucohydrolase, encoded by k141_37_97.
- Glyceraldehyde 3-phosphate + NAD+ + Phosphate => 3-Phospho-D-glyceroyl phosphate + NADH + H+ in the cytosol. Glyceraldehyde-3-phosphate dehydrogenase, encoded by k141_27_110.
- ATP + D-Ribulose => ADP + D-Ribulose 5-phosphate + H+ in the cytosol. D-ribulokinase (reversible), no gene assigned.